AGORA2 Lactobacillus reuteri I5007: Methionine and cysteine metabolism
Organism: Lactobacillus reuteri I5007
20 reactions and 33 genes.
Reactions are grouped by the subsystem they have in other AGORA2 strains.

1. homoserine O-succinyltransferase, EC 2.3.1.46
   L-homoserine + Succinyl-CoA => Coenzyme A + O-Succinyl-L-homoserine  (cytoplasm)
   Genes: 1340495.3.252.peg
   MetaNetX MNXR3051

2. 3-Mercaptolactate:NAD+ Oxidoreductase, EC 1.1.1.27
   3-Mercaptolactate + Nicotinamide adenine dinucleotide <=> proton + 3-mercaptopyruvate + Nicotinamide adenine dinucleotide - reduced  (cytoplasm)
   Genes: LRI_RS05275 or WP_003674305.1 or WP_003675797.1 or LRI_RS05910 or LRI_RS02080 or WP_016496866.1 or LRI_RS08900 or LRI_RS02825 or WP_016496571.1 or LRI_RS03440 or WP_003674547.1
   MetaNetX MNXR69411

3. L-methionine-S-oxide reductase, reversible, EC 1.8.4.13, 1.8.4.14
   L-Methionine Sulfoxide + Reduced thioredoxin <=> Water + L-methionine + Oxidized thioredoxin  (cytoplasm)
   Genes: LRI_RS03820
   MetaNetX MNXR83306

4. Methionine Adenosyltransferase, EC 2.5.1.6
   ATP + Water + L-methionine => S-Adenosyl-L-methionine + hydrogenphosphate + Diphosphate  (cytoplasm)
   Genes: LRI_RS03310
   Rhea 21083; KEGG R00177; MetaNetX MNXR101407

5. S-adenosyl-L-methionine:S-adenosyl-L-methionine 3-amino-3-carboxypropyltransferase
   3 S-Adenosyl-L-methionine <=> 3 5-Methylthioadenosine + 4 proton + Nicotianamine  (cytoplasm)
   Genes: LRI_RS01195

6. homocysteine S-methyltransferase, EC 2.1.1.10
   S-Adenosyl-L-methionine + L-homocysteine => S-Adenosyl-L-homocysteine + proton + L-methionine  (cytoplasm)
   Genes: 1340495.3.916.peg
   MetaNetX MNXR2929

7. Adenosylhomocysteinase, EC 3.3.1.1
   S-Adenosyl-L-homocysteine + Water <=> Adenosine + L-homocysteine  (cytoplasm)
   Genes: WP_003674828.1
   MetaNetX MNXR578

8. Cystathionine Beta-Synthase, EC 4.2.1.22
   L-homocysteine + L-serine => L-cystathionine + Water  (cytoplasm)
   Genes: 1340495.3.251_5.peg or 1340495.3.408_8.peg
   Rhea 10115; KEGG R01290; MetaNetX MNXR97019

9. Cystathionine G-Lyase, EC 4.4.1.1
   L-cystathionine + Water => 2-Oxobutanoate + L-cysteine + Ammonium  (cytoplasm)
   Genes: LRI_RS08285
   Rhea 14008; KEGG R01001; MetaNetX MNXR97012

10. Cysteine Desulfhydrase, EC 4.4.1.1
   L-cysteine + Water => Hydrogen sulfide + Ammonium + Pyruvate  (cytoplasm)
   Genes: LRI_RS08285 or WP_016497088.1
   MetaNetX MNXR82085

11. cysteine synthase, EC 2.5.1.47
   O-Acetyl-L-serine + Hydrogen sulfide => Acetate + L-cysteine + proton  (cytoplasm)
   Genes: 1340495.3.251_5.peg or 1340495.3.408_8.peg
   MetaNetX MNXR30965

12. cysteine synthase (Thiosulfate), EC 2.5.1.47
   O-Acetyl-L-serine + Reduced thioredoxin + thiosulfate(2-) <=> Acetate + L-cysteine + proton + Sulfite + Oxidized thioredoxin  (cytoplasm)
   Genes: LRI_RS01195
   MetaNetX MNXR82091

13. Homocysteine Methyltransferase, EC 2.1.1.10
   L-homocysteine + S-Methyl-L-methionine => proton + 2 L-methionine  (cytoplasm)
   Genes: LRI_RS04505 or WP_016496794.1
   MetaNetX MNXR2930

14. 5-MethyltetrahydrofolateL-homocysteine S-methyltransferase, EC 2.1.1.13
   5-Methyltetrahydrofolate + L-homocysteine <=> proton + L-methionine + 5,6,7,8-Tetrahydrofolate  (cytoplasm)
   MetaNetX MNXR3495

15. 5 methyltetrahydropteroyltriglutamate homocysteine S methyltransferase, EC 2.1.1.14
   5 Methyltetrahydropteroyltri L glutamate + L-homocysteine => L-methionine + Tetrahydropteroyltri L glutamate  (cytoplasm)
   Genes: 1340495.3.163_20.peg
   MetaNetX MNXR7613

16. S-adenosylhomocysteine nucleosidase reversible, EC 3.2.2.9
   S-Adenosyl-L-homocysteine + Water <=> Adenine + S-Ribosyl-L-homocysteine  (cytoplasm)
   Genes: LRI_RS06455 and LRI_RS06455
   MetaNetX MNXR579

17. S-ribosylhomocysteine cleavage enzyme, EC 4.4.1.21
   S-Ribosyl-L-homocysteine => 4,5-dihydroxy-2,3-pentanedione + L-homocysteine  (cytoplasm)
   Genes: WP_003664767.1 or LRI_RS01810
   MetaNetX MNXR4623

18. Serine acetyltransferase (EC 2.3.1.30)
   Acetyl-CoA + L-serine => O-Acetyl-L-serine + Coenzyme A  (cytoplasm)
   Genes: 1340495.3.111_2.peg or 1340495.3.112_2.peg or 1340495.3.1295_3.peg
   MetaNetX MNXR4808

19. 2-keto-4-methylthiobutyrate transamination, EC 2.6.1.5, 2.6.1.57
   2-keto-4-methylthiobutyrate + L-glutamate => 2-Oxoglutarate + L-methionine  (cytoplasm)
   Genes: LRI_RS08015
   KEGG R07396; MetaNetX MNXR95923

20. L-Serine Ammonia-Lyase Ec:4.3.1.17
   L-serine => Ammonium + Pyruvate  (cytoplasm)
   Genes: LRI_RS04140 and LRI_RS04145
   MetaNetX MNXR84190